. (ModelSEED/MicrobiomeNotebooks): Pantothenate and CoA biosynthesis
Organism: Bacteroides fragilis
13 reactions and 8 genes.
The model file names no subsystems; reactions are grouped by the subsystem or pathway that their identifiers have in BiGG, VMH, KEGG or MetaCyc, so a group may be only a fragment of its pathway.

1. ATP:pantothenate 4'-phosphotransferase (rxn12510_c0), EC 2.7.1.33
   ATP + PAN => ADP + H+ + 4-phosphopantothenate  (cytosol)
   Genes: DNPFAC_09345

2. (R)-4'-Phosphopantothenate:L-cysteine ligase (rxn09177_c0), EC 6.3.2.5
   CTP + L-Cysteine + 4-phosphopantothenate => PPi + CMP + 2 H+ + (R)-4'-Phosphopantothenoyl-L-cysteine  (cytosol)
   Genes: DNPFAC_19275

3. N-[(R)-4'-Phosphopantothenoyl]-L-cysteine carboxy-lyase (rxn02341_c0), EC 4.1.1.36
   H+ + (R)-4'-Phosphopantothenoyl-L-cysteine => CO2 + Phosphopantetheine  (cytosol)
   Genes: DNPFAC_19275

4. ATP:pantetheine-4'-phosphate adenylyltransferase (rxn02175_c0), EC 2.7.7.3
   ATP + Phosphopantetheine => PPi + Dephospho-CoA  (cytosol)
   Genes: DNPFAC_03660

5. ATP:dephospho-CoA 3'-phosphotransferase (rxn00100_c0), EC 2.7.1.24
   ATP + Dephospho-CoA => ADP + CoA + H+  (cytosol)
   Genes: DNPFAC_09855

6. (R)-4'-Phosphopantothenate:L-cysteine ligase (rxn12512_c0), EC 6.3.2.5, 6.3.2.51
   ATP + L-Cysteine + 4-phosphopantothenate => PPi + AMP + 2 H+ + (R)-4'-Phosphopantothenoyl-L-cysteine  (cytosol)
   Genes: DNPFAC_19275

7. ATP:pantothenate 4'-phosphotransferase (rxn03047_c0), EC 2.7.1.33
   ATP + N-Pantothenoylcysteine => ADP + H+ + (R)-4'-Phosphopantothenoyl-L-cysteine  (cytosol)
   Genes: DNPFAC_09345

8. (R)-Pantoate:NADP+ 2-oxidoreductase (rxn01790_c0), EC 1.1.1.169
   NADP + Pantoate <=> NADPH + H+ + 2-Dehydropantoate  (cytosol)
   Genes: DNPFAC_23420 or DNPFAC_03845

9. 5,10-Methylenetetrahydrofolate:3-methyl-2-oxobutanoate hydroxymethyltransferase (rxn00912_c0), EC 2.1.2.11
   H2O + 3-Methyl-2-oxobutanoate + 5-10-Methylenetetrahydrofolate <=> Tetrahydrofolate + 2-Dehydropantoate  (cytosol)
   Genes: DNPFAC_16155

10. ATP:pantothenate 4'-phosphotransferase (rxn02128_c0), EC 2.7.1.33, 2.7.1.34
   ATP + Pantetheine => ADP + H+ + Phosphopantetheine  (cytosol)
   Genes: DNPFAC_09345

11. 2,3-Dihydroxy-3-methylbutanoate:NADP+ oxidoreductase (isomerizing) (rxn02186_c0), EC 1.1.1.86
   NADPH + H+ + ALCTT <=> NADP + 2,3-Dihydroxy-isovalerate  (cytosol)
   Genes: DNPFAC_23420

12. 2,3-Dihydroxy-3-methylbutanoate hydro-lyase (rxn00898_c0), EC 4.2.1.9
   2,3-Dihydroxy-isovalerate => H2O + 3-Methyl-2-oxobutanoate  (cytosol)
   Genes: DNPFAC_23445

13. CoA:apo-[acyl-carrier-protein] pantetheinephosphotransferase (rxn06023_c0), EC 2.7.8.-, 2.7.8.7
   CoA + apo-ACP => Adenosine 3-5-bisphosphate + ACP  (cytosol)

Genes: DNPFAC_19275, DNPFAC_23445, DNPFAC_09855, DNPFAC_03660, DNPFAC_09345, DNPFAC_23420, DNPFAC_03845, DNPFAC_16155